1689.18 (emmamglass/PATHGENN): Glyoxylate and dicarboxylate metabolism
Organism: Bifidobacterium dentium
6 reactions and 8 genes.
The model file names no subsystems; reactions are grouped by the subsystem or pathway that their identifiers have in BiGG, VMH, KEGG or MetaCyc, so a group may be only a fragment of its pathway.
Identifiers like bde:BDP_1158 are KEGG genes, often of other species, which seem to stand in for this genome's matching genes.

1. Phosphoglycolate Phosphatase, Glyoxysomal, EC 3.1.3.18
   2-Phosphoglycolate + H2O → Glycolate + Phosphate  (cytosol)
   Genes: bde:BDP_1158 or cgy:CGLY_10085

2. Glycolate dehydrogenase (NAD), EC 1.1.1.26, 1.1.1.29, 1.1.99.14
   NAD + Glycolate ⇌ Glyoxalate + NADH + H+  (cytosol)
   Genes: kro:BVG79_p1000110

3. 1,2-Ethanediol:Nad+ Oxidoreductase, EC 1.1.1.77
   1,2-Ethanediol + NAD ⇌ Glycolaldehyde + NADH + H+  (cytosol)
   Genes: bde:BDP_0538

4. Oxalyl-Coa Carboxy-Lyase (Formyl-Coa-Forming), EC 4.1.1.8
   Oxalyl-CoA + H+ → Formyl-CoA + CO2  (cytosol)
   Genes: bde:BDP_1966

5. Formyltetrahydrofolate Hydrolase, EC 3.5.1.10
   H2O + 10-Formyltetrahydrofolate ⇌ Formate + H+ + Tetrahydrofolate  (cytosol)
   Genes: sali:L593_08190

6. Aminomethyltransferase, EC 1.4.4.2, 1.8.1.4, 2.1.2.10
   NAD + Glycine + Tetrahydrofolate ⇌ NADH + CO2 + NH3 + 5-10-Methylenetetrahydrofolate  (cytosol)
   Genes: bdn:BBDE_1711 or bde:BDP_1305

Genes: bde:BDP_1158, cgy:CGLY_10085, bde:BDP_0538, kro:BVG79_p1000110, bde:BDP_1966, sali:L593_08190, bdn:BBDE_1711, bde:BDP_1305